Cardiolipin Biosynthesis CL(18:0/22:5(4Z,7Z,10Z,13Z,16Z)/20:2(11Z,14Z)/20:5(5Z,8Z,11Z,14Z,17Z)) (SMP0651285)

Organism: Rattus norvegicus
Category: Metabolite Pathway / Metabolic

Description
Cardiolipin (CL) is an important component of the inner mitochondrial membrane where it constitutes about 20% of the total lipid composition. It is essential for the optimal function of numerous enzymes that are involved in mitochondrial energy metabolism (Wikipedia). Cardiolipin biosynthesis occurs mainly in the mitochondria, but there also exists an alternative synthesis route for CDP-diacylglycerol that takes place in the endoplasmic reticulum. This second route may supplement this pathway. All membrane-localized enzymes are coloured dark green in the image. First, dihydroxyacetone phosphate (or glycerone phosphate) from glycolysis is used by the cytosolic enzyme glycerol-3-phosphate dehydrogenase [NAD(+)] to synthesize sn-glycerol 3-phosphate. Second, the mitochondrial outer membrane enzyme glycerol-3-phosphate acyltransferase esterifies an acyl-group to the sn-1 position of sn-glycerol 3-phosphate to form 1-acyl-sn-glycerol 3-phosphate (lysophosphatidic acid or LPA). Third, the enzyme 1-acyl-sn-glycerol-3-phosphate acyltransferase converts LPA into phosphatidic acid (PA or 1,2-diacyl-sn-glycerol 3-phosphate) by esterifying an acyl-group to the sn-2 position of the glycerol backbone. PA is then transferred to the inner mitochondrial membrane to continue cardiolipin synthesis. Fourth, magnesium-dependent phosphatidate cytidylyltransferase catalyzes the conversion of PA into CDP-diacylglycerol. Fifth, CDP-diacylglycerol--glycerol-3-phosphate 3-phosphatidyltransferase synthesizes phosphatidylglycerophosphate (PGP). Sixth, phosphatidylglycerophosphatase and protein-tyrosine phosphatase dephosphorylates PGP to form phosphatidylglycerol (PG). Last, cardiolipin synthase catalyzes the synthesis of cardiolipin by transferring a phosphatidyl group from a second CDP-diacylglycerol to PG. It requires a divalent metal cation cofactor.

References
PMID 15057822, PMID 22673903, PMID 15489334, PMID 15632090